SRR9220459.asm1 (Gibbons-Lab/2021_microbiome_course_data): Butanoate metabolism
Organism: an organism or community that the file does not name
15 reactions and 13 genes.
The model file names no subsystems; reactions are grouped by the subsystem or pathway that their identifiers have in BiGG, VMH, KEGG or MetaCyc, so a group may be only a fragment of its pathway.

1. Alcohol dehydrogenase (butanol) NADP depnedent (ALCD4y), EC 1.1.1.-, 1.1.1.1, 1.1.1.188, 1.1.1.2, 1.1.1.21
   Butanol + NADP+ => Butanal + H+ + NADPH  (cytosol)
   Genes: k141_454_66

2. Butanol synthase (BTS), EC 1.1.1.-
   Butanal + H+ + NADH <=> 1-Butanol + NAD+  (cytosol)
   Genes: k141_100_43 or k141_184_4 or k141_198_18 or k141_454_66

3. Butanol synthase (NADPH) (BTS_nadph), EC 1.1.1.-, 1.1.1.1, 1.1.1.188, 1.1.1.2, 1.1.1.21
   Butanal + H+ + NADPH => 1-Butanol + NADP+  (cytosol)
   Genes: k141_300_33 or k141_454_66

4. 3-HYDROXYBUTYRATE-DEHYDROGENASE-RXN (BDH), EC 1.1.1.30
   (R)-3-Hydroxybutanoate + NAD+ <=> Acetoacetate + H+ + NADH  (cytosol)
   Genes: k141_100_43 or k141_51_47

5. BNOCA
   Butanoyl-CoA + H+ + NADPH => Butanal + CoA + NADP+  (cytosol)
   Genes: k141_454_66

6. Butyryl-coA reductase (NADH) (BTCOARx), EC 1.2.1.10, 1.2.1.57, 1.2.1.87
   Butanoyl-CoA + H+ + NADH => Butanal + CoA + NAD+  (cytosol)
   Genes: k141_454_66

7. R R  butanediol dehydrogenase (BTDD_RR), EC 1.1.1.4
   R R 2 3 Butanediol + NAD+ <=> R Acetoin + H+ + NADH  (cytosol)
   Genes: k141_100_43 or k141_198_28 or k141_397_2

8. Acetoin dehydrogenase (ACTD), EC 1.1.1.303
   R Acetoin + NAD+ => Diacetyl + H+ + NADH  (cytosol)
   Genes: k141_283_5 or k141_65_17

9. ACTD_1
   Diacetyl + NADH + H+ => R Acetoin + NAD+  (cytosol)
   Genes: k141_61_31

10. Acetoin dehydrogenase (ACTDa)
   R Acetoin + NADP+ => Diacetyl + H+ + NADPH  (cytosol)
   Genes: k141_283_5

11. SAOR
   Diacetyl + NADH + H+ => S-acetoin + NAD+  (cytosol)
   Genes: k141_61_31

12. AAAN
   Acetaldehyde + Acetyl-CoA + H+ + NADH <=> S-acetoin + CoA + NAD+  (cytosol)
   Genes: k141_212_22

13. HCO3 equilibration reaction (HCO3E), EC 4.2.1.1
   CO2 + H2O <=> H+ + Bicarbonate  (cytosol)
   Genes: none (spontaneous)

14. HMGL_2
   Hydroxymethylglutaryl CoA => Acetoacetate + Acetyl-CoA  (cytosol)

15. Phosphate butyryltransferase (PBUTT), EC 2.3.1.19
   Butanoyl-CoA + Phosphate <=> Butanoyl phosphate + CoA  (cytosol)
   Genes: k141_140_9